Transport, extracellular in Blautia nov ERR2221370 (part 1 of 2)
Subsystem of AGORA2 Blautia nov ERR2221370, a genome-scale metabolic model of Blautia nov ERR2221370, version 2.01. It holds 114 reactions and 111 genes.

1. Acetaldehyde Reversible Transport
   Acetaldehyde [extracellular space] ⇌ Acetaldehyde [cytosol]

2. N-Acetyl-D-glucosamine transport via PEP:Pyr PTS, EC 2.7.1.69
   N-acetyl-D-glucosamine [extracellular space] + Phosphoenolpyruvate [cytosol] → N-acetyl-D-glucosamine 6-phosphate(2-) [cytosol] + Pyruvate [cytosol]
   Genes: (ERR2221370.contigs.RAST.CDS.3309 or ERR2221370.contigs.RAST.CDS.3346) and ERR2221370.contigs.RAST.CDS.3309 and ERR2221370.contigs.RAST.CDS.3348 and ERR2221370.contigs.RAST.CDS.3348

3. acetate transporter
   Acetate [extracellular space] ⇌ Acetate [cytosol]

4. Adenosylcobalamin transport via ABC system
   Adenosylcobalamin [extracellular space] + ATP [cytosol] + Water [cytosol] → Adenosylcobalamin [cytosol] + ADP [cytosol] + proton [cytosol] + hydrogenphosphate [cytosol]
   Genes: ERR2221370.contigs.RAST.CDS.1406 and (ERR2221370.contigs.RAST.CDS.1440 or ERR2221370.contigs.RAST.CDS.1405) and ERR2221370.contigs.RAST.CDS.1407

5. L-alanyl-L-aspartate transport via ABC system
   L-alanyl-L-aspartate [extracellular space] + ATP [cytosol] + Water [cytosol] → ADP [cytosol] + L-alanyl-L-aspartate [cytosol] + proton [cytosol] + hydrogenphosphate [cytosol]
   Genes: (ERR2221370.contigs.RAST.CDS.2473 or ERR2221370.contigs.RAST.CDS.3335 or ERR2221370.contigs.RAST.CDS.551 or ERR2221370.contigs.RAST.CDS.3230 or ERR2221370.contigs.RAST.CDS.1443 or ERR2221370.contigs.RAST.CDS.742) or (ERR2221370.contigs.RAST.CDS.3232 or ERR2221370.contigs.RAST.CDS.740) or (ERR2221370.contigs.RAST.CDS.741 or ERR2221370.contigs.RAST.CDS.2472 or ERR2221370.contigs.RAST.CDS.3231) or (ERR2221370.contigs.RAST.CDS.3331 or ERR2221370.contigs.RAST.CDS.2469) or (ERR2221370.contigs.RAST.CDS.3234 or ERR2221370.contigs.RAST.CDS.738 or ERR2221370.contigs.RAST.CDS.1445 or ERR2221370.contigs.RAST.CDS.547)

6. L-alanyl-L-glutamine transport via ABC system
   L-alanyl-L-glutamine [extracellular space] + ATP [cytosol] + Water [cytosol] → ADP [cytosol] + L-alanyl-L-glutamine [cytosol] + proton [cytosol] + hydrogenphosphate [cytosol]
   Genes: (ERR2221370.contigs.RAST.CDS.3335 or ERR2221370.contigs.RAST.CDS.2473 or ERR2221370.contigs.RAST.CDS.551 or ERR2221370.contigs.RAST.CDS.3230 or ERR2221370.contigs.RAST.CDS.742 or ERR2221370.contigs.RAST.CDS.1443) or (ERR2221370.contigs.RAST.CDS.3232 or ERR2221370.contigs.RAST.CDS.740) or (ERR2221370.contigs.RAST.CDS.741 or ERR2221370.contigs.RAST.CDS.2472 or ERR2221370.contigs.RAST.CDS.3231) or (ERR2221370.contigs.RAST.CDS.2469 or ERR2221370.contigs.RAST.CDS.3331) or (ERR2221370.contigs.RAST.CDS.1445 or ERR2221370.contigs.RAST.CDS.738 or ERR2221370.contigs.RAST.CDS.3234 or ERR2221370.contigs.RAST.CDS.547)

7. L-alanyl-L-glutamate transport via ABC system
   L-alanyl-L-glutamate [extracellular space] + ATP [cytosol] + Water [cytosol] → ADP [cytosol] + L-alanyl-L-glutamate [cytosol] + proton [cytosol] + hydrogenphosphate [cytosol]
   Genes: (ERR2221370.contigs.RAST.CDS.3335 or ERR2221370.contigs.RAST.CDS.551 or ERR2221370.contigs.RAST.CDS.2473 or ERR2221370.contigs.RAST.CDS.3230 or ERR2221370.contigs.RAST.CDS.1443 or ERR2221370.contigs.RAST.CDS.742) or (ERR2221370.contigs.RAST.CDS.3232 or ERR2221370.contigs.RAST.CDS.740) or (ERR2221370.contigs.RAST.CDS.3231 or ERR2221370.contigs.RAST.CDS.2472 or ERR2221370.contigs.RAST.CDS.741) or (ERR2221370.contigs.RAST.CDS.3331 or ERR2221370.contigs.RAST.CDS.2469) or (ERR2221370.contigs.RAST.CDS.547 or ERR2221370.contigs.RAST.CDS.738 or ERR2221370.contigs.RAST.CDS.1445 or ERR2221370.contigs.RAST.CDS.3234)

8. L-alanylglycine transport via ABC system
   L-alanylglycine [extracellular space] + ATP [cytosol] + Water [cytosol] → ADP [cytosol] + L-alanylglycine [cytosol] + proton [cytosol] + hydrogenphosphate [cytosol]
   Genes: (ERR2221370.contigs.RAST.CDS.3230 or ERR2221370.contigs.RAST.CDS.1443 or ERR2221370.contigs.RAST.CDS.742 or ERR2221370.contigs.RAST.CDS.3335 or ERR2221370.contigs.RAST.CDS.2473 or ERR2221370.contigs.RAST.CDS.551) or (ERR2221370.contigs.RAST.CDS.740 or ERR2221370.contigs.RAST.CDS.3232) or (ERR2221370.contigs.RAST.CDS.2472 or ERR2221370.contigs.RAST.CDS.3231 or ERR2221370.contigs.RAST.CDS.741) or (ERR2221370.contigs.RAST.CDS.2469 or ERR2221370.contigs.RAST.CDS.3331) or (ERR2221370.contigs.RAST.CDS.1445 or ERR2221370.contigs.RAST.CDS.738 or ERR2221370.contigs.RAST.CDS.3234 or ERR2221370.contigs.RAST.CDS.547)

9. L-alanyl-L-histidine transport via ABC system
   L-alanyl-L-histidine [extracellular space] + ATP [cytosol] + Water [cytosol] → ADP [cytosol] + L-alanyl-L-histidine [cytosol] + proton [cytosol] + hydrogenphosphate [cytosol]
   Genes: (ERR2221370.contigs.RAST.CDS.2473 or ERR2221370.contigs.RAST.CDS.3335 or ERR2221370.contigs.RAST.CDS.551 or ERR2221370.contigs.RAST.CDS.742 or ERR2221370.contigs.RAST.CDS.1443 or ERR2221370.contigs.RAST.CDS.3230) or (ERR2221370.contigs.RAST.CDS.3232 or ERR2221370.contigs.RAST.CDS.740) or (ERR2221370.contigs.RAST.CDS.2472 or ERR2221370.contigs.RAST.CDS.3231 or ERR2221370.contigs.RAST.CDS.741) or (ERR2221370.contigs.RAST.CDS.3331 or ERR2221370.contigs.RAST.CDS.2469) or (ERR2221370.contigs.RAST.CDS.547 or ERR2221370.contigs.RAST.CDS.3234 or ERR2221370.contigs.RAST.CDS.738 or ERR2221370.contigs.RAST.CDS.1445)

10. L-alanyl-L-leucine transport via ABC system
   L-alanyl-L-leucine [extracellular space] + ATP [cytosol] + Water [cytosol] → ADP [cytosol] + L-alanyl-L-leucine [cytosol] + proton [cytosol] + hydrogenphosphate [cytosol]
   Genes: (ERR2221370.contigs.RAST.CDS.3230 or ERR2221370.contigs.RAST.CDS.742 or ERR2221370.contigs.RAST.CDS.1443 or ERR2221370.contigs.RAST.CDS.3335 or ERR2221370.contigs.RAST.CDS.2473 or ERR2221370.contigs.RAST.CDS.551) or (ERR2221370.contigs.RAST.CDS.740 or ERR2221370.contigs.RAST.CDS.3232) or (ERR2221370.contigs.RAST.CDS.741 or ERR2221370.contigs.RAST.CDS.2472 or ERR2221370.contigs.RAST.CDS.3231) or (ERR2221370.contigs.RAST.CDS.3331 or ERR2221370.contigs.RAST.CDS.2469) or (ERR2221370.contigs.RAST.CDS.547 or ERR2221370.contigs.RAST.CDS.1445 or ERR2221370.contigs.RAST.CDS.738 or ERR2221370.contigs.RAST.CDS.3234)

11. L-alanyl-L-threonine transport via ABC system
   L-alanyl-L-threonine [extracellular space] + ATP [cytosol] + Water [cytosol] → ADP [cytosol] + L-alanyl-L-threonine [cytosol] + proton [cytosol] + hydrogenphosphate [cytosol]
   Genes: (ERR2221370.contigs.RAST.CDS.551 or ERR2221370.contigs.RAST.CDS.3335 or ERR2221370.contigs.RAST.CDS.2473 or ERR2221370.contigs.RAST.CDS.3230 or ERR2221370.contigs.RAST.CDS.1443 or ERR2221370.contigs.RAST.CDS.742) or (ERR2221370.contigs.RAST.CDS.740 or ERR2221370.contigs.RAST.CDS.3232) or (ERR2221370.contigs.RAST.CDS.741 or ERR2221370.contigs.RAST.CDS.2472 or ERR2221370.contigs.RAST.CDS.3231) or (ERR2221370.contigs.RAST.CDS.3331 or ERR2221370.contigs.RAST.CDS.2469) or (ERR2221370.contigs.RAST.CDS.1445 or ERR2221370.contigs.RAST.CDS.738 or ERR2221370.contigs.RAST.CDS.3234 or ERR2221370.contigs.RAST.CDS.547)

12. L-Alanine Reversible Transport via Proton Symport
   L-alanine [extracellular space] + proton [extracellular space] ⇌ L-alanine [cytosol] + proton [cytosol]

13. arbutin transport via PEP:Pyr PTS
   Arbutin [extracellular space] + Phosphoenolpyruvate [cytosol] → Arbutin 6-phosphate [cytosol] + Pyruvate [cytosol]
   Genes: (ERR2221370.contigs.RAST.CDS.3346 or ERR2221370.contigs.RAST.CDS.3309) and ERR2221370.contigs.RAST.CDS.3347 and ERR2221370.contigs.RAST.CDS.3309 and ERR2221370.contigs.RAST.CDS.3347 and ERR2221370.contigs.RAST.CDS.3347

14. L-arabinose transport via ABC system, EC 3.6.3.17
   L-arabinose [extracellular space] + ATP [cytosol] + Water [cytosol] → ADP [cytosol] + L-arabinose [cytosol] + proton [cytosol] + hydrogenphosphate [cytosol]
   Genes: ((ERR2221370.contigs.RAST.CDS.185 or ERR2221370.contigs.RAST.CDS.1097 or ERR2221370.contigs.RAST.CDS.568 or ERR2221370.contigs.RAST.CDS.711) and (ERR2221370.contigs.RAST.CDS.1095 or ERR2221370.contigs.RAST.CDS.182 or ERR2221370.contigs.RAST.CDS.713 or ERR2221370.contigs.RAST.CDS.566 or ERR2221370.contigs.RAST.CDS.186) and (ERR2221370.contigs.RAST.CDS.1096 or ERR2221370.contigs.RAST.CDS.762 or ERR2221370.contigs.RAST.CDS.886 or ERR2221370.contigs.RAST.CDS.567 or ERR2221370.contigs.RAST.CDS.712)) or (ERR2221370.contigs.RAST.CDS.1728 or ERR2221370.contigs.RAST.CDS.1924)

15. Biotin transport via ABC system
   ATP [cytosol] + Biotin [extracellular space] + Water [cytosol] → ADP [cytosol] + Biotin [cytosol] + proton [cytosol] + hydrogenphosphate [cytosol]
   Genes: ERR2221370.contigs.RAST.CDS.2007

16. Calcium transport via proton antiport, irreversible
   calcium(2+) [extracellular space] + proton [cytosol] → calcium(2+) [cytosol] + proton [extracellular space]

17. Cob(1)alamin transport via ABC system, EC 3.6.3.33
   ATP [cytosol] + Cob(I)alamin [extracellular space] + Water [cytosol] → ADP [cytosol] + Cob(I)alamin [cytosol] + proton [cytosol] + hydrogenphosphate [cytosol]
   Genes: ERR2221370.contigs.RAST.CDS.1406 and unknown gene and ERR2221370.contigs.RAST.CDS.1407 and (ERR2221370.contigs.RAST.CDS.1405 or ERR2221370.contigs.RAST.CDS.1440)

18. Cob(II)alamin transport via ABC system
   ATP [cytosol] + Cob(II)alamin [extracellular space] + Water [cytosol] → ADP [cytosol] + Cob(II)alamin [cytosol] + proton [cytosol] + hydrogenphosphate [cytosol]
   Genes: ERR2221370.contigs.RAST.CDS.1407 and (ERR2221370.contigs.RAST.CDS.1440 or ERR2221370.contigs.RAST.CDS.1405) and ERR2221370.contigs.RAST.CDS.1406

19. cadmium transport out via ABC system, EC 3.6.3.3, 3.6.3.46
   ATP [cytosol] + Cadmium [cytosol] + Water [cytosol] → ADP [cytosol] + Cadmium [extracellular space] + proton [cytosol] + hydrogenphosphate [cytosol]
   Genes: ERR2221370.contigs.RAST.CDS.442 or ERR2221370.contigs.RAST.CDS.796 or ERR2221370.contigs.RAST.CDS.989 or ERR2221370.contigs.RAST.CDS.1765

20. cadmium transport out via antiport, reversible
   Cadmium [cytosol] + proton [extracellular space] + potassium [extracellular space] ⇌ Cadmium [extracellular space] + proton [cytosol] + potassium [cytosol]
   Genes: ERR2221370.contigs.RAST.CDS.1493

21. potassium transport via uniport reversible (facilitated diffusion)
   potassium [extracellular space] ⇌ potassium [cytosol]

22. potassium proton antiporter irreversible
   proton [extracellular space] + potassium [cytosol] → proton [cytosol] + potassium [extracellular space]
   Genes: ERR2221370.contigs.RAST.CDS.2189 or (ERR2221370.contigs.RAST.CDS.194 or ERR2221370.contigs.RAST.CDS.2718) or (ERR2221370.contigs.RAST.CDS.195 or ERR2221370.contigs.RAST.CDS.2717 or ERR2221370.contigs.RAST.CDS.2188)

23. H+/K+ Gastric/Non-Gastric P-ATPase And ABC ATPase, EC 3.6.3.10, 3.6.3.12
   ATP [cytosol] + Water [cytosol] + potassium [extracellular space] → ADP [cytosol] + proton [extracellular space] + potassium [cytosol] + hydrogenphosphate [cytosol]
   Genes: ERR2221370.contigs.RAST.CDS.2517 or ERR2221370.contigs.RAST.CDS.2516 or ERR2221370.contigs.RAST.CDS.2518

24. Zinc transport out via antiport
   proton [extracellular space] + potassium [extracellular space] + Zinc [cytosol] ⇌ proton [cytosol] + potassium [cytosol] + Zinc [extracellular space]
   Genes: ERR2221370.contigs.RAST.CDS.1493

25. L-cysteinylglycine transport via ABC system
   ATP [cytosol] + L-cysteinylglycine [extracellular space] + Water [cytosol] → ADP [cytosol] + L-cysteinylglycine [cytosol] + proton [cytosol] + hydrogenphosphate [cytosol]
   Genes: (ERR2221370.contigs.RAST.CDS.551 or ERR2221370.contigs.RAST.CDS.3335 or ERR2221370.contigs.RAST.CDS.2473 or ERR2221370.contigs.RAST.CDS.3230 or ERR2221370.contigs.RAST.CDS.742 or ERR2221370.contigs.RAST.CDS.1443) or (ERR2221370.contigs.RAST.CDS.740 or ERR2221370.contigs.RAST.CDS.3232) or (ERR2221370.contigs.RAST.CDS.3231 or ERR2221370.contigs.RAST.CDS.2472 or ERR2221370.contigs.RAST.CDS.741) or (ERR2221370.contigs.RAST.CDS.2469 or ERR2221370.contigs.RAST.CDS.3331) or (ERR2221370.contigs.RAST.CDS.3234 or ERR2221370.contigs.RAST.CDS.1445 or ERR2221370.contigs.RAST.CDS.738 or ERR2221370.contigs.RAST.CDS.547)

26. CO2 Transporter via Diffusion
   Carbon dioxide [extracellular space] ⇌ Carbon dioxide [cytosol]

27. cobalt transport in/out via permease (no H+)
   Co2+ [cytosol] ⇌ Co2+ [extracellular space]
   Genes: ERR2221370.contigs.RAST.CDS.1768 or ERR2221370.contigs.RAST.CDS.2235

28. chromate transport out via proton antiport
   chromate [cytosol] + proton [extracellular space] ⇌ chromate [extracellular space] + proton [cytosol]
   Genes: ERR2221370.contigs.RAST.CDS.1780

29. M-diaminopimelic acid ABC transport
   meso-2,6-Diaminoheptanedioate [extracellular space] + ATP [cytosol] + Water [cytosol] → meso-2,6-Diaminoheptanedioate [cytosol] + ADP [cytosol] + proton [cytosol] + hydrogenphosphate [cytosol]

30. Dextrin uptake via ABC transporter
   ATP [cytosol] + Dextrin [extracellular space] + Water [cytosol] → ADP [cytosol] + Dextrin [cytosol] + proton [cytosol] + hydrogenphosphate [cytosol]

31. D-Lactate Transport via Proton Symport
   proton [extracellular space] + D-lactate [extracellular space] ⇌ proton [cytosol] + D-lactate [cytosol]

32. Ethanolamine transport in via proton symport
   Ethanolamine [extracellular space] + proton [extracellular space] → Ethanolamine [cytosol] + proton [cytosol]
   Genes: ERR2221370.contigs.RAST.CDS.2325

33. ethanol reversible transport via proton symport
   Ethanol [extracellular space] + proton [extracellular space] ⇌ Ethanol [cytosol] + proton [cytosol]

34. iron (II) transport via ABC system
   ATP [cytosol] + Fe2+ [extracellular space] + Water [cytosol] → ADP [cytosol] + Fe2+ [cytosol] + proton [cytosol] + hydrogenphosphate [cytosol]
   Genes: ERR2221370.contigs.RAST.CDS.2554 or ERR2221370.contigs.RAST.CDS.1412 or ERR2221370.contigs.RAST.CDS.439 or ERR2221370.contigs.RAST.CDS.1766

35. iron (III) transport via ABC system, EC 3.6.3.30
   ATP [cytosol] + Fe3+ [extracellular space] + Water [cytosol] → ADP [cytosol] + Fe3+ [cytosol] + proton [cytosol] + hydrogenphosphate [cytosol]

36. Folate Transport via Proton Symport
   Folate [extracellular space] + proton [extracellular space] ⇌ Folate [cytosol] + proton [cytosol]

37. formate transport in via proton symport
   Formate [extracellular space] + proton [extracellular space] ⇌ Formate [cytosol] + proton [cytosol]
   Genes: ERR2221370.contigs.RAST.CDS.198

38. D-fructose transport via PEP:Pyr PTS
   D-Fructose [extracellular space] + Phosphoenolpyruvate [cytosol] → D-Fructose 1-phosphate [cytosol] + Pyruvate [cytosol]
   Genes: (ERR2221370.contigs.RAST.CDS.3309 or ERR2221370.contigs.RAST.CDS.3346) and unknown genes and ERR2221370.contigs.RAST.CDS.3309 and unknown gene

39. fumarate irreversible transport via symport
   Fumarate [extracellular space] + proton [extracellular space] → Fumarate [cytosol] + proton [cytosol]

40. Galactitol transport via PEP:Pyr PTS
   galactitol [extracellular space] + Phosphoenolpyruvate [cytosol] → Galactitol 1-phosphate [cytosol] + Pyruvate [cytosol]
   Genes: unknown genes and (ERR2221370.contigs.RAST.CDS.3309 or ERR2221370.contigs.RAST.CDS.3346) and ERR2221370.contigs.RAST.CDS.3309 and unknown gene

41. D-galactose transport via ABC system, EC 3.6.3.17
   ATP [cytosol] + D-Galactose [extracellular space] + Water [cytosol] → ADP [cytosol] + D-Galactose [cytosol] + proton [cytosol] + hydrogenphosphate [cytosol]
   Genes: ERR2221370.contigs.RAST.CDS.1882 and ERR2221370.contigs.RAST.CDS.1878 and ERR2221370.contigs.RAST.CDS.1883

42. D-glucosamine transport via PEP:Pyr PTS
   D-Glucosamine [extracellular space] + Phosphoenolpyruvate [cytosol] → D-Glucosamine 6-phosphate [cytosol] + Pyruvate [cytosol]
   Genes: (ERR2221370.contigs.RAST.CDS.3346 or ERR2221370.contigs.RAST.CDS.3309) and ERR2221370.contigs.RAST.CDS.3309

43. D-glucose transport via ABC system, EC 3.6.3.17
   ATP [cytosol] + D-glucose [extracellular space] + Water [cytosol] → ADP [cytosol] + D-glucose [cytosol] + proton [cytosol] + hydrogenphosphate [cytosol]
   Genes: ((ERR2221370.contigs.RAST.CDS.566 or ERR2221370.contigs.RAST.CDS.713 or ERR2221370.contigs.RAST.CDS.186 or ERR2221370.contigs.RAST.CDS.1095 or ERR2221370.contigs.RAST.CDS.182) and (ERR2221370.contigs.RAST.CDS.712 or ERR2221370.contigs.RAST.CDS.567 or ERR2221370.contigs.RAST.CDS.1096 or ERR2221370.contigs.RAST.CDS.886 or ERR2221370.contigs.RAST.CDS.762) and (ERR2221370.contigs.RAST.CDS.568 or ERR2221370.contigs.RAST.CDS.711 or ERR2221370.contigs.RAST.CDS.1097 or ERR2221370.contigs.RAST.CDS.185)) or (ERR2221370.contigs.RAST.CDS.1924 or ERR2221370.contigs.RAST.CDS.1728)

44. D-glucose transport via PEP:Pyr PTS
   D-glucose [extracellular space] + Phosphoenolpyruvate [cytosol] → D-Glucose 6-phosphate [cytosol] + Pyruvate [cytosol]
   Genes: unknown genes and ERR2221370.contigs.RAST.CDS.3309) or (unknown gene and ERR2221370.contigs.RAST.CDS.3309 and unknown gene and (ERR2221370.contigs.RAST.CDS.3309 or ERR2221370.contigs.RAST.CDS.3346) and ERR2221370.contigs.RAST.CDS.3309)

45. Glycyl-L-asparagine transport via ABC system
   ATP [cytosol] + Glycyl-L-asparagine [extracellular space] + Water [cytosol] → ADP [cytosol] + Glycyl-L-asparagine [cytosol] + proton [cytosol] + hydrogenphosphate [cytosol]
   Genes: (ERR2221370.contigs.RAST.CDS.742 or ERR2221370.contigs.RAST.CDS.1443 or ERR2221370.contigs.RAST.CDS.3230 or ERR2221370.contigs.RAST.CDS.2473 or ERR2221370.contigs.RAST.CDS.3335 or ERR2221370.contigs.RAST.CDS.551) or (ERR2221370.contigs.RAST.CDS.740 or ERR2221370.contigs.RAST.CDS.3232) or (ERR2221370.contigs.RAST.CDS.741 or ERR2221370.contigs.RAST.CDS.2472 or ERR2221370.contigs.RAST.CDS.3231) or (ERR2221370.contigs.RAST.CDS.2469 or ERR2221370.contigs.RAST.CDS.3331) or (ERR2221370.contigs.RAST.CDS.547 or ERR2221370.contigs.RAST.CDS.3234 or ERR2221370.contigs.RAST.CDS.1445 or ERR2221370.contigs.RAST.CDS.738)

46. Glycyl-L-aspartate transport via ABC system
   ATP [cytosol] + Glycyl-L-aspartate [extracellular space] + Water [cytosol] → ADP [cytosol] + Glycyl-L-aspartate [cytosol] + proton [cytosol] + hydrogenphosphate [cytosol]
   Genes: (ERR2221370.contigs.RAST.CDS.2473 or ERR2221370.contigs.RAST.CDS.3335 or ERR2221370.contigs.RAST.CDS.551 or ERR2221370.contigs.RAST.CDS.742 or ERR2221370.contigs.RAST.CDS.1443 or ERR2221370.contigs.RAST.CDS.3230) or (ERR2221370.contigs.RAST.CDS.3232 or ERR2221370.contigs.RAST.CDS.740) or (ERR2221370.contigs.RAST.CDS.741 or ERR2221370.contigs.RAST.CDS.3231 or ERR2221370.contigs.RAST.CDS.2472) or (ERR2221370.contigs.RAST.CDS.2469 or ERR2221370.contigs.RAST.CDS.3331) or (ERR2221370.contigs.RAST.CDS.3234 or ERR2221370.contigs.RAST.CDS.1445 or ERR2221370.contigs.RAST.CDS.738 or ERR2221370.contigs.RAST.CDS.547)

47. sn-Glycerol 3-phosphate transport via ABC system, EC 3.6.3.20
   ATP [cytosol] + Glycerol 3-phosphate [extracellular space] + Water [cytosol] → ADP [cytosol] + Glycerol 3-phosphate [cytosol] + proton [cytosol] + hydrogenphosphate [cytosol]
   Genes: ERR2221370.contigs.RAST.CDS.1731 or ERR2221370.contigs.RAST.CDS.1730 or ERR2221370.contigs.RAST.CDS.1729

48. Gly-Cys ABC transporter
   ATP [cytosol] + Gly-Cys [extracellular space] + Water [cytosol] → ADP [cytosol] + Gly-Cys [cytosol] + proton [cytosol] + hydrogenphosphate [cytosol]
   Genes: (ERR2221370.contigs.RAST.CDS.3230 or ERR2221370.contigs.RAST.CDS.1443 or ERR2221370.contigs.RAST.CDS.742 or ERR2221370.contigs.RAST.CDS.3335 or ERR2221370.contigs.RAST.CDS.551 or ERR2221370.contigs.RAST.CDS.2473) or (ERR2221370.contigs.RAST.CDS.740 or ERR2221370.contigs.RAST.CDS.3232) or (ERR2221370.contigs.RAST.CDS.2472 or ERR2221370.contigs.RAST.CDS.3231 or ERR2221370.contigs.RAST.CDS.741) or (ERR2221370.contigs.RAST.CDS.3331 or ERR2221370.contigs.RAST.CDS.2469) or (ERR2221370.contigs.RAST.CDS.547 or ERR2221370.contigs.RAST.CDS.3234 or ERR2221370.contigs.RAST.CDS.1445 or ERR2221370.contigs.RAST.CDS.738)

49. Glycyl-L-glutamine transport via ABC system
   ATP [cytosol] + Glycyl-L-glutamine [extracellular space] + Water [cytosol] → ADP [cytosol] + Glycyl-L-glutamine [cytosol] + proton [cytosol] + hydrogenphosphate [cytosol]
   Genes: (ERR2221370.contigs.RAST.CDS.2473 or ERR2221370.contigs.RAST.CDS.3335 or ERR2221370.contigs.RAST.CDS.551 or ERR2221370.contigs.RAST.CDS.1443 or ERR2221370.contigs.RAST.CDS.742 or ERR2221370.contigs.RAST.CDS.3230) or (ERR2221370.contigs.RAST.CDS.3232 or ERR2221370.contigs.RAST.CDS.740) or (ERR2221370.contigs.RAST.CDS.741 or ERR2221370.contigs.RAST.CDS.3231 or ERR2221370.contigs.RAST.CDS.2472) or (ERR2221370.contigs.RAST.CDS.3331 or ERR2221370.contigs.RAST.CDS.2469) or (ERR2221370.contigs.RAST.CDS.547 or ERR2221370.contigs.RAST.CDS.3234 or ERR2221370.contigs.RAST.CDS.1445 or ERR2221370.contigs.RAST.CDS.738)